Tryptophan metabolism in Methylocystis bryophila
Subsystem of mbry_add_from_modelseed_3_2 (xinlia/BuildGEM), a genome-scale metabolic model of Methylocystis bryophila. It holds 16 reactions.
The model file names no subsystems; reactions are grouped by the subsystem or pathway that their identifiers have in BiGG, VMH, KEGG or MetaCyc, so a group may be only a fragment of its pathway.

- 2-Oxoadipate + NAD + CoA → Glutaryl-CoA + NADH + CO2 in the cytosol. 2-oxoadipate dehydrogenase complex (EC 1.2.4.2, 1.8.1.4, 2.3.1.61), no gene assigned.
- O2 + L-Tryptophan → N-Formylkynurenine in the cytosol. L-tryptophan:oxygen 2,3-oxidoreductase (decyclizing) (EC 1.13.11.11, 1.13.11.52), no gene assigned.
- Melatonin + O2 → Formyl-N-acetyl-5-methoxykynurenamine in the cytosol. melatonin:oxygen 2,3-dioxygenase (indole-decyclizing) (EC 1.13.11.52), no gene assigned.
- 5-Hydroxykynurenamine + O2 → Quinoline-4,6-diol + NH3 + H2O2 in the cytosol. 5-Hydroxykynurenamine:oxygen oxidoreductase(deaminating)(flavin-containing) (EC 1.4.3.4), no gene assigned.
- CO2 + 5-Hydroxykynurenamine → 5-Hydroxykynurenine + H+ in the cytosol. 5-Hydroxykynurenamine decarboxy-lyase (EC 4.1.1.28), no gene assigned.
- 5-Hydroxy-L-tryptophan + H+ → CO2 + Serotonin in the cytosol. 5-Hydroxy-L-tryptophan decarboxy-lyase (EC 4.1.1.28), no gene assigned.
- Serotonin + O2 → Formyl-5-hydroxykynurenamine in the cytosol. 5-hydroxytryptamine:oxygen 2,3-dioxygenase (indole-decyclizing) (EC 1.13.11.52), no gene assigned.
- H2O + O2 + Serotonin → 5-Hydroxyindoleacetaldehyde + NH3 + H2O2 in the cytosol. 5-Hydroxytryptamine:oxygen oxidoreductase(deaminating)(flavin-containing) (EC 1.4.3.4), no gene assigned.
- H2O + NAD + 5-Hydroxyindoleacetaldehyde → 5-Hydroxyindoleacetate + NADH + 2 H+ in the cytosol. 5-Hydroxyindoleacetaldehyde:NAD+ oxidoreductase (EC 1.2.1.3), no gene assigned.
- O2 + 5-Hydroxy-L-tryptophan → 5-Hydroxy-N-formylkynurenine in the cytosol. 5-hydroxy-L-tryptophan:oxygen 2,3-dioxygenase (indole-decyclizing) (EC 1.13.11.52), no gene assigned.
- 3-Hydroxykynurenamine + O2 → Quinoline-4,8-diol + NH3 + H2O2 in the cytosol. 3-Hydroxykynurenamine:oxygen oxidoreductase(deaminating)(flavin-containing) (EC 1.4.3.4), no gene assigned.
- L-Tryptophan + H+ → Tryptamine + CO2 in the cytosol. L-Tryptophan decarboxy-lyase (EC 4.1.1.105, 4.1.1.28), no gene assigned.
- H2O + O2 + Tryptamine → NH3 + H2O2 + Indoleacetaldehyde in the cytosol. Tryptamine:oxygen oxidoreductase(deaminating)(flavin-containing) (EC 1.4.3.22, 1.4.3.4, 1.4.3.6), no gene assigned.
- Indoleacetaldehyde + H2O + NAD → Indoleacetate + NADH + 2 H+ in the cytosol. Indole-3-acetaldehyde:NAD+ oxidoreductase (EC 1.2.1.3), no gene assigned.
- Indole-3-acetamide + H2O → NH3 + Indoleacetate in the cytosol. Indole-3-acetamide amidohydrolase (EC 3.5.1.4), no gene assigned.
- 2 3-Hydroxyanthranilate + 4 O2 → 2 O2- + Cinnavalininate + 2 H2O2 + 2 H+ in the cytosol. Hydorogen-peroxide:hydrogen-peroxide oxidoreductase (EC 1.11.1.21, 1.11.1.6), no gene assigned.